A KEGG organism pathway
Organism: Corynebacterium ulcerans 131002 (Prokaryotes > Bacteria > Actinomycetota > Corynebacterium)
The steps and any description are KEGG's general ones. This genome's genes are matched to them by orthology.

## Reactions
- Nitrite => Ammonia. Ammonia + 2 H2O + 6 Ferricytochrome c <=> Nitrite + 6 Ferrocytochrome c + 6 H+ (R05712, EC 1.7.2.2). Catalysed by nitrite reductase (cytochrome c-552): nrfA (CUL131002_1963c); cytochrome c nitrite reductase small subunit: nrfC (CUL131002_1964c).

Name of this pathway: Nitrogen cycle - Corynebacterium ulcerans 131002
KEGG pathway cuj01310
Class: Pathway map
